Glycerophospholipid metabolism in Eubacterium rectale ERR2230060 (part 1 of 2)
Subsystem of AGORA2 Eubacterium rectale ERR2230060, a genome-scale metabolic model of Eubacterium rectale ERR2230060, version 2.01. It holds 181 reactions and 24 genes.

1. anteisoheptadecanoyl-UDP-glucosyltransferase (monoglucosyl)
   1,2-Dianteisoheptadecanoyl-sn-glycerol + UDPglucose <=> H+ + Monoglucosyl-1,2 dianteisoheptadecanoylglycerol + UDP  (cytosol)
   Genes: ERR2230060.contigs.RAST.CDS.2582
   MetaNetX MNXR80529

2. anteisoheptadecanoyl-UDP-glucosyltransferase (diglucosyl)
   Monoglucosyl-1,2 dianteisoheptadecanoylglycerol + UDPglucose <=> Diglucosyl-1,2 dianteisoheptadecanoylglycerol + H+ + UDP  (cytosol)
   Genes: ERR2230060.contigs.RAST.CDS.2582
   MetaNetX MNXR80520

3. 14-methyl-hexa-decanoyl-ACP[acyl-carrier-protein] transferase, EC 2.3.1.180
   14-methyl-hexa-decanoyl-ACP + CoA <=> acyl carrier protein + fa12coa,Anteiso-C17:0 CoA Anteisoheptadecanoyl-CoA  (cytosol)
   Genes: ERR2230060.contigs.RAST.CDS.850
   MetaNetX MNXR53361

4. 2-methylbutanoyl-CoA[acyl-carrier-protein] transferase, EC 2.3.1.180
   2-methylbutanoyl-CoA(4-) + acyl carrier protein <=> 2-methylbutanoyl-ACP,2-methylbutyryl-ACP + CoA  (cytosol)
   Genes: ERR2230060.contigs.RAST.CDS.850
   MetaNetX MNXR53357

5. 12-methyl-tetra-decanoyl-ACP[acyl-carrier-protein] transferase, EC 2.3.1.180
   12-methyl-tetra-decanoyl-ACP + CoA <=> acyl carrier protein + fa4coa,Anteiso-C15:0 CoA Anteisopentadecanoyl-CoA  (cytosol)
   Genes: ERR2230060.contigs.RAST.CDS.850
   MetaNetX MNXR53360

6. 2-methylpropionyl-CoA[acyl-carrier-protein] transferase, EC 2.3.1.180
   acyl carrier protein + isobutyryl-CoA(4-) <=> 2-methylpropionyl-ACP,isobutyryl-ACP + CoA  (cytosol)
   Genes: ERR2230060.contigs.RAST.CDS.850
   MetaNetX MNXR53359

7. 14-methyl-pentadecanoyl-ACP[acyl-carrier-protein] transferase, EC 2.3.1.180
   14-methyl-pentadecanoyl-ACP + CoA <=> acyl carrier protein + fa6coa,Iso-C16:0 CoA Isohexadecanoyl-CoA  (cytosol)
   Genes: ERR2230060.contigs.RAST.CDS.850
   MetaNetX MNXR53365

8. 15-methyl-hexa-decanoyl-ACP[acyl-carrier-protein] transferase, EC 2.3.1.180
   15-methyl-hexa-decanoyl-ACP + CoA <=> acyl carrier protein + fa11coa, Iso-C17:0 CoA Isoheptadecanoyl-CoA  (cytosol)
   Genes: ERR2230060.contigs.RAST.CDS.850
   MetaNetX MNXR53363

9. 13-methyl-tetra-decanoyl-ACP[acyl-carrier-protein] transferase, EC 2.3.1.180
   13-methyl-tetra-decanoyl-ACP + CoA <=> acyl carrier protein + fa3coa,Iso-C15:0 CoA Isopentadecanoyl-CoA  (cytosol)
   Genes: ERR2230060.contigs.RAST.CDS.850
   MetaNetX MNXR53362

10. 12-methyl-tridecanoyl-ACP[acyl-carrier-protein] transferase, EC 2.3.1.180
   12-methyl-tridecanoyl-ACP + CoA <=> acyl carrier protein + fa1coa,Iso-C14:0 CoA Isotetradecanoyl-CoA  (cytosol)
   Genes: ERR2230060.contigs.RAST.CDS.850
   MetaNetX MNXR53364

11. 3-methylbutanoyl-CoA[acyl-carrier-protein] transferase, EC 2.3.1.180
   acyl carrier protein + Isovaleryl-CoA <=> 3-methylbutanoyl-ACP,isovaleryl-ACP + CoA  (cytosol)
   Genes: ERR2230060.contigs.RAST.CDS.850
   MetaNetX MNXR53358

12. hexadecanoyl-ACP[acyl-carrier-protein] transferase, EC 2.3.1.180
   CoA + Palmitoyl-ACP (n-C16:0ACP) <=> acyl carrier protein + Palmitoyl-CoA (n-C16:0CoA)  (cytosol)
   Genes: ERR2230060.contigs.RAST.CDS.850
   MetaNetX MNXR78083

13. stearyl-ACP[acyl-carrier-protein] transferase, EC 2.3.1.180
   CoA + Octadecanoyl-ACP (n-C18:0ACP) <=> acyl carrier protein + Stearoyl-CoA (n-C18:0CoA)  (cytosol)
   Genes: ERR2230060.contigs.RAST.CDS.850
   MetaNetX MNXR53368

14. tetradecanoyl-ACP[acyl-carrier-protein] transferase, EC 2.3.1.180
   CoA + Myristoyl-ACP (n-C14:0ACP) <=> acyl carrier protein + Tetradecanoyl-CoA (n-C14:0CoA)  (cytosol)
   Genes: ERR2230060.contigs.RAST.CDS.850
   MetaNetX MNXR53366

15. myristoyl-1-acylglycerol-3-phosphate O-acyltransferase, EC 2.3.1.51
   1-tetradecanoyl-sn-glycerol 3-phosphate + Tetradecanoyl-CoA (n-C14:0CoA) => CoA + 1,2-ditetradecanoyl-sn-glycerol 3-phosphate  (cytosol)
   Genes: ERR2230060.contigs.RAST.CDS.2987 or ERR2230060.contigs.RAST.CDS.2148
   MetaNetX MNXR94333

16. CDP-diacylglycerol synthetase (n-C14:0), EC 2.7.7.41
   CTP + H+ + 1,2-ditetradecanoyl-sn-glycerol 3-phosphate => CDP-1,2-ditetradecanoylglycerol + Diphosphate  (cytosol)
   Genes: ERR2230060.contigs.RAST.CDS.3238
   MetaNetX MNXR82152

17. Phosphatidylglycerol synthase (n-C14:0), EC 2.7.8.5
   CDP-1,2-ditetradecanoylglycerol + Glycerol 3-phosphate => CMP + H+ + Phosphatidylglycerophosphate (ditetradecanoyl, n-C14:0)  (cytosol)
   Genes: ERR2230060.contigs.RAST.CDS.3014 or ERR2230060.contigs.RAST.CDS.3471 or ERR2230060.contigs.RAST.CDS.292
   MetaNetX MNXR69693

18. phosphatidylglycerol phosphate phosphatase (n-C14:0), EC 3.1.3.27
   H2O + Phosphatidylglycerophosphate (ditetradecanoyl, n-C14:0) => Phosphatidylglycerol (ditetradecanoyl, n-C14:0) + phosphate  (cytosol)
   Genes: ERR2230060.contigs.RAST.CDS.2351
   MetaNetX MNXR94243

19. myristoyl-cardiolipin synthase, EC 2.7.8.-
   2 Phosphatidylglycerol (ditetradecanoyl, n-C14:0) <=> cardiolipin (tetratetradecanoyl, n-C14:0) + Glycerol  (cytosol)
   Genes: ERR2230060.contigs.RAST.CDS.3402 or ERR2230060.contigs.RAST.CDS.723 or ERR2230060.contigs.RAST.CDS.291
   MetaNetX MNXR94338

20. palmitoyl-cardiolipin synthase, EC 2.7.8.-
   2 Phosphatidylglycerol (dihexadecanoyl, n-C16:0) <=> cardiolipin (tetrahexadecanoyl, n-C16:0) + Glycerol  (cytosol)
   Genes: ERR2230060.contigs.RAST.CDS.3402 or ERR2230060.contigs.RAST.CDS.723 or ERR2230060.contigs.RAST.CDS.291
   MetaNetX MNXR80553

21. stearoyl-cardiolipin synthase, EC 2.7.8.-
   2 Phosphatidylglycerol (dioctadecanoyl, n-C18:0) <=> cardiolipin (tetraoctadecanoyl, n-C18:0) + Glycerol  (cytosol)
   Genes: ERR2230060.contigs.RAST.CDS.3402 or ERR2230060.contigs.RAST.CDS.291 or ERR2230060.contigs.RAST.CDS.723
   MetaNetX MNXR80555

22. anteisopentadecanoyl-cardiolipin synthase, EC 2.7.8.-
   2 Phosphatidylglycerol (12-methyl-tetradecanoyl, anteiso-C15) <=> cardiolipin (12-methyl-tetradecanoyl, anteiso-C15) + Glycerol  (cytosol)
   Genes: ERR2230060.contigs.RAST.CDS.3402 or ERR2230060.contigs.RAST.CDS.291 or ERR2230060.contigs.RAST.CDS.723
   MetaNetX MNXR80560

23. anteisoheptadecanoyl-cardiolipin synthase, EC 2.7.8.-
   2 Phosphatidylglycerol (14-methyl-hexadecanoyl, anteiso-C17) <=> cardiolipin (14-methyl-hexadecanoyl, anteiso-C17) + Glycerol  (cytosol)
   Genes: ERR2230060.contigs.RAST.CDS.3402 or ERR2230060.contigs.RAST.CDS.291 or ERR2230060.contigs.RAST.CDS.723
   MetaNetX MNXR80557

24. isotetradecanoyl-cardiolipin synthase, EC 2.7.8.-
   2 Phosphatidylglycerol (12-methyltridecanoyl, iso-C14) <=> cardiolipin (12-methyl-tridecanoyl, iso-C14) + Glycerol  (cytosol)
   Genes: ERR2230060.contigs.RAST.CDS.723 or ERR2230060.contigs.RAST.CDS.291 or ERR2230060.contigs.RAST.CDS.3402
   MetaNetX MNXR80558

25. isopentadecanoyl-cardiolipin synthase, EC 2.7.8.-
   2 Phosphatidylglycerol (13-methyltetradecanoyl, iso-C15) <=> cardiolipin (13-methyl-tetradecanoyl, iso-C15) + Glycerol  (cytosol)
   Genes: ERR2230060.contigs.RAST.CDS.3402 or ERR2230060.contigs.RAST.CDS.291 or ERR2230060.contigs.RAST.CDS.723
   MetaNetX MNXR80559

26. isohexadecanoyl-cardiolipin synthase, EC 2.7.8.-
   2 Phosphatidylglycerol (14-methylpentadecanoyl, iso-C16) <=> cardiolipin (14-methyl-pentadecanoyl, iso-C16) + Glycerol  (cytosol)
   Genes: ERR2230060.contigs.RAST.CDS.291 or ERR2230060.contigs.RAST.CDS.723 or ERR2230060.contigs.RAST.CDS.3402
   MetaNetX MNXR80561

27. isoheptadecanoyl-cardiolipin synthase, EC 2.7.8.-
   2 Phosphatidylglycerol (15-methyl-hexadecanoyl, iso-C17) <=> cardiolipin (15-methyl-hexadecanoyl, iso-C17) + Glycerol  (cytosol)
   Genes: ERR2230060.contigs.RAST.CDS.3402 or ERR2230060.contigs.RAST.CDS.723 or ERR2230060.contigs.RAST.CDS.291
   MetaNetX MNXR80556

28. Glycerol Kinase, EC 2.7.1.30
   ATP + Glycerol => ADP + Glycerol 3-phosphate + H+  (cytosol)
   Genes: ERR2230060.contigs.RAST.CDS.3539
   Rhea 21647; KEGG R00847; MetaNetX MNXR100348

29. glycerol-3-phosphate acyltransferase (C12:0), EC 2.3.1.15
   Dodecanoyl-ACP (n-C12:0ACP) + Glycerol 3-phosphate => 1-acyl-sn-glycerol 3-phosphate(2-) + acyl carrier protein  (cytosol)
   Genes: (ERR2230060.contigs.RAST.CDS.2583 or ERR2230060.contigs.RAST.CDS.1855) and ERR2230060.contigs.RAST.CDS.1112
   MetaNetX MNXR55513

30. 1-tetradecanoyl-sn-glycerol 3-phosphate O-acyltransferase (n-C12:0), EC 2.3.1.51
   1-acyl-sn-glycerol 3-phosphate(2-) + Dodecanoyl-ACP (n-C12:0ACP) => acyl carrier protein + 1,2-didodecanoyl-sn-glycerol 3-phosphate  (cytosol)
   Genes: ERR2230060.contigs.RAST.CDS.2148 or ERR2230060.contigs.RAST.CDS.2987
   MetaNetX MNXR68311

31. CDP-diacylglycerol synthetase (n-C12:0), EC 2.7.7.41
   CTP + H+ + 1,2-didodecanoyl-sn-glycerol 3-phosphate => CDP-1,2-didodecanoylglycerol + Diphosphate  (cytosol)
   Genes: ERR2230060.contigs.RAST.CDS.3238
   MetaNetX MNXR68647

32. Phosphatidylglycerol synthase (n-C12:0), EC 2.7.8.5
   CDP-1,2-didodecanoylglycerol + Glycerol 3-phosphate => CMP + H+ + Phosphatidylglycerophosphate (didodecanoyl, n-C12:0)  (cytosol)
   Genes: ERR2230060.contigs.RAST.CDS.3014 or ERR2230060.contigs.RAST.CDS.3471 or ERR2230060.contigs.RAST.CDS.292
   MetaNetX MNXR69692

33. phosphatidylglycerol phosphate phosphatase (n-C14:0), EC 3.1.3.27
   H2O + Phosphatidylglycerophosphate (didodecanoyl, n-C12:0) => Phosphatidylglycerol (didodecanoyl, n-C12:0) + phosphate  (cytosol)
   Genes: ERR2230060.contigs.RAST.CDS.2351
   MetaNetX MNXR69680

34. Phosphatidylserine syntase (n-C12:0), EC 2.7.8.8
   CDP-1,2-didodecanoylglycerol + L-serine => CMP + H+ + phosphatidylserine (didodecanoyl, n-C12:0)  (cytosol)
   Genes: ERR2230060.contigs.RAST.CDS.3520
   MetaNetX MNXR69812

35. Phosphatidylserine decarboxylase (n-C12:0), EC 4.1.1.65
   H+ + phosphatidylserine (didodecanoyl, n-C12:0) => CO2 + phosphatidylethanolamine (didodecanoyl, n-C12:0)  (cytosol)
   Genes: ERR2230060.contigs.RAST.CDS.3519
   MetaNetX MNXR84034

36. Lysophospholipase L1 (2-acylglycerophosphotidate, n-C12:0), EC 3.1.1.5
   1-acyl-sn-glycerol 3-phosphate(2-) + H2O => laurate + Glycerol 3-phosphate + H+  (cytosol)
   Genes: ERR2230060.contigs.RAST.CDS.3126
   MetaNetX MNXR3269

37. glycerol-3-phosphate acyltransferase (C14:0), EC 2.3.1.15
   Glycerol 3-phosphate + Myristoyl-ACP (n-C14:0ACP) => 1-tetradecanoyl-sn-glycerol 3-phosphate + acyl carrier protein  (cytosol)
   Genes: (ERR2230060.contigs.RAST.CDS.2583 or ERR2230060.contigs.RAST.CDS.1855) and ERR2230060.contigs.RAST.CDS.1112
   MetaNetX MNXR69065

38. 1-tetradecanoyl-sn-glycerol 3-phosphate O-acyltransferase (n-C14:0), EC 2.3.1.51
   1-tetradecanoyl-sn-glycerol 3-phosphate + Myristoyl-ACP (n-C14:0ACP) => acyl carrier protein + 1,2-ditetradecanoyl-sn-glycerol 3-phosphate  (cytosol)
   Genes: ERR2230060.contigs.RAST.CDS.2148 or ERR2230060.contigs.RAST.CDS.2987
   MetaNetX MNXR81582

39. Lysophospholipase L1 (2-acylglycerophosphotidate, n-C14:0), EC 3.1.1.5
   1-tetradecanoyl-sn-glycerol 3-phosphate + H2O => Glycerol 3-phosphate + H+ + tetradecanoate (n-C14:0)  (cytosol)
   Genes: ERR2230060.contigs.RAST.CDS.3126
   MetaNetX MNXR3270

40. glycerol-3-phosphate acyltransferase (C14:1), EC 2.3.1.15
   Glycerol 3-phosphate + cis-tetradec-7-enoyl-[acyl-carrier protein] (n-C14:1) => 1-tetradec-7-enoyl-sn-glycerol 3-phosphate + acyl carrier protein  (cytosol)
   Genes: (ERR2230060.contigs.RAST.CDS.1855 or ERR2230060.contigs.RAST.CDS.2583) and ERR2230060.contigs.RAST.CDS.1112
   MetaNetX MNXR69066

41. 1-tetradec-7-enoyl-sn-glycerol 3-phosphate O-acyltransferase (n-C14:1), EC 2.3.1.51
   1-tetradec-7-enoyl-sn-glycerol 3-phosphate + cis-tetradec-7-enoyl-[acyl-carrier protein] (n-C14:1) => acyl carrier protein + 1,2-ditetradec-7-enoyl-sn-glycerol 3-phosphate  (cytosol)
   Genes: ERR2230060.contigs.RAST.CDS.2987 or ERR2230060.contigs.RAST.CDS.2148
   MetaNetX MNXR68313

42. CDP-diacylglycerol synthetase (n-C14:1), EC 2.7.7.41
   CTP + H+ + 1,2-ditetradec-7-enoyl-sn-glycerol 3-phosphate => CDP-1,2-ditetradec-7-enoylglycerol + Diphosphate  (cytosol)
   Genes: ERR2230060.contigs.RAST.CDS.3238
   MetaNetX MNXR68649

43. Phosphatidylglycerol synthase (n-C14:1), EC 2.7.8.5
   CDP-1,2-ditetradec-7-enoylglycerol + Glycerol 3-phosphate => CMP + H+ + Phosphatidylglycerophosphate (ditetradec-7-enoyl, n-C14:1)  (cytosol)
   Genes: ERR2230060.contigs.RAST.CDS.292 or ERR2230060.contigs.RAST.CDS.3014 or ERR2230060.contigs.RAST.CDS.3471
   MetaNetX MNXR69694

44. phosphatidylglycerol phosphate phosphatase (n-C14:1), EC 3.1.3.27
   H2O + Phosphatidylglycerophosphate (ditetradec-7-enoyl, n-C14:1) => Phosphatidylglycerol (ditetradec-7-enoyl, n-C14:1) + phosphate  (cytosol)
   Genes: ERR2230060.contigs.RAST.CDS.2351
   MetaNetX MNXR94244

45. Phosphatidylserine syntase (n-C14:1), EC 2.7.8.8
   CDP-1,2-ditetradec-7-enoylglycerol + L-serine => CMP + H+ + phosphatidylserine (ditetradec-7-enoyl, n-C14:1)  (cytosol)
   Genes: ERR2230060.contigs.RAST.CDS.3520
   MetaNetX MNXR69814

46. Phosphatidylserine decarboxylase (n-C14:1), EC 4.1.1.65
   H+ + phosphatidylserine (ditetradec-7-enoyl, n-C14:1) => CO2 + phosphatidylethanolamine (ditetradec-7-enoyl, n-C14:1)  (cytosol)
   Genes: ERR2230060.contigs.RAST.CDS.3519
   MetaNetX MNXR94266

47. Lysophospholipase L1 (2-acylglycerophosphotidate, n-C14:1), EC 3.1.1.5
   1-tetradec-7-enoyl-sn-glycerol 3-phosphate + H2O => Glycerol 3-phosphate + H+ + tetradecenoate (n-C14:1)  (cytosol)
   Genes: ERR2230060.contigs.RAST.CDS.3126
   MetaNetX MNXR69333

48. glycerol-3-phosphate acyltransferase (C16:0), EC 2.3.1.15
   Glycerol 3-phosphate + Palmitoyl-ACP (n-C16:0ACP) => 1-hexadecanoyl-sn-glycerol 3-phosphate + acyl carrier protein  (cytosol)
   Genes: ERR2230060.contigs.RAST.CDS.1112 and (ERR2230060.contigs.RAST.CDS.2583 or ERR2230060.contigs.RAST.CDS.1855)
   MetaNetX MNXR69067

49. palmitoyl-1-acylglycerol-3-phosphate O-acyltransferase, EC 2.3.1.51
   1-hexadecanoyl-sn-glycerol 3-phosphate + Palmitoyl-CoA (n-C16:0CoA) => CoA + 1,2-dihexadecanoyl-sn-glycerol 3-phosphate  (cytosol)
   Genes: ERR2230060.contigs.RAST.CDS.2148 or ERR2230060.contigs.RAST.CDS.2987
   MetaNetX MNXR94332

50. CDP-diacylglycerol synthetase (n-C16:0), EC 2.7.7.41
   CTP + H+ + 1,2-dihexadecanoyl-sn-glycerol 3-phosphate => CDP-1,2-dihexadecanoylglycerol + Diphosphate  (cytosol)
   Genes: ERR2230060.contigs.RAST.CDS.3238
   MetaNetX MNXR82153

51. Phosphatidylglycerol synthase (n-C16:0), EC 2.7.8.5
   CDP-1,2-dihexadecanoylglycerol + Glycerol 3-phosphate => CMP + H+ + Phosphatidylglycerophosphate (dihexadecanoyl, n-C16:0)  (cytosol)
   Genes: ERR2230060.contigs.RAST.CDS.292 or ERR2230060.contigs.RAST.CDS.3471 or ERR2230060.contigs.RAST.CDS.3014
   MetaNetX MNXR69695

52. phosphatidylglycerol phosphate phosphatase (n-C16:0), EC 3.1.3.27
   H2O + Phosphatidylglycerophosphate (dihexadecanoyl, n-C16:0) => Phosphatidylglycerol (dihexadecanoyl, n-C16:0) + phosphate  (cytosol)
   Genes: ERR2230060.contigs.RAST.CDS.2351
   MetaNetX MNXR69683

53. Phosphatidylserine syntase (n-C16:0), EC 2.7.8.8
   CDP-1,2-dihexadecanoylglycerol + L-serine => CMP + H+ + phosphatidylserine (dihexadecanoyl, n-C16:0)  (cytosol)
   Genes: ERR2230060.contigs.RAST.CDS.3520
   MetaNetX MNXR69815

54. Phosphatidylserine decarboxylase (n-C16:0), EC 4.1.1.65
   H+ + phosphatidylserine (dihexadecanoyl, n-C16:0) => CO2 + phosphatidylethanolamine (dihexadecanoyl, n-C16:0)  (cytosol)
   Genes: ERR2230060.contigs.RAST.CDS.3519
   MetaNetX MNXR69804

55. 1-hexadecanoyl-sn-glycerol 3-phosphate O-acyltransferase (n-C16:0), EC 2.3.1.51
   1-hexadecanoyl-sn-glycerol 3-phosphate + Palmitoyl-ACP (n-C16:0ACP) => acyl carrier protein + 1,2-dihexadecanoyl-sn-glycerol 3-phosphate  (cytosol)
   Genes: ERR2230060.contigs.RAST.CDS.2148 or ERR2230060.contigs.RAST.CDS.2987
   MetaNetX MNXR81583

56. Lysophospholipase L1 (2-acylglycerophosphotidate, n-C16:0), EC 3.1.1.5
   1-hexadecanoyl-sn-glycerol 3-phosphate + H2O => Glycerol 3-phosphate + H+ + Hexadecanoate (n-C16:0)  (cytosol)
   Genes: ERR2230060.contigs.RAST.CDS.3126
   MetaNetX MNXR69334

57. glycerol-3-phosphate acyltransferase (C16:1), EC 2.3.1.15
   Glycerol 3-phosphate + cis-hexadec-9-enoyl-[acyl-carrier protein] (n-C16:1) => 1-hexadec-9-enoyl-sn-glycerol 3-phosphate + acyl carrier protein  (cytosol)
   Genes: (ERR2230060.contigs.RAST.CDS.2583 or ERR2230060.contigs.RAST.CDS.1855) and ERR2230060.contigs.RAST.CDS.1112
   MetaNetX MNXR82925

58. 1-hexadec-7-enoyl-sn-glycerol 3-phosphate O-acyltransferase (n-C16:1), EC 2.3.1.51
   1-hexadec-9-enoyl-sn-glycerol 3-phosphate + cis-hexadec-9-enoyl-[acyl-carrier protein] (n-C16:1) => acyl carrier protein + 1,2-dihexadec-9-enoyl-sn-glycerol 3-phosphate  (cytosol)
   Genes: ERR2230060.contigs.RAST.CDS.2148 or ERR2230060.contigs.RAST.CDS.2987
   MetaNetX MNXR81585

59. CDP-diacylglycerol synthetase (n-C16:1), EC 2.7.7.41
   CTP + H+ + 1,2-dihexadec-9-enoyl-sn-glycerol 3-phosphate => CDP-1,2-dihexadec-9-enoylglycerol + Diphosphate  (cytosol)
   Genes: ERR2230060.contigs.RAST.CDS.3238
   MetaNetX MNXR68652

60. Phosphatidylglycerol synthase (n-C16:1), EC 2.7.8.5
   CDP-1,2-dihexadec-9-enoylglycerol + Glycerol 3-phosphate => CMP + H+ + Phosphatidylglycerophosphate (dihexadec-9-enoyl, n-C16:1)  (cytosol)
   Genes: ERR2230060.contigs.RAST.CDS.3471 or ERR2230060.contigs.RAST.CDS.3014 or ERR2230060.contigs.RAST.CDS.292
   MetaNetX MNXR69697

61. phosphatidylglycerol phosphate phosphatase (n-C16:1), EC 3.1.3.27
   H2O + Phosphatidylglycerophosphate (dihexadec-9-enoyl, n-C16:1) => Phosphatidylglycerol (dihexadec-9-enoyl, n-C16:1) + phosphate  (cytosol)
   Genes: ERR2230060.contigs.RAST.CDS.2351
   MetaNetX MNXR69685

62. Phosphatidylserine syntase (n-C16:1), EC 2.7.8.8
   CDP-1,2-dihexadec-9-enoylglycerol + L-serine => CMP + H+ + phosphatidylserine (dihexadec-9-enoyl, n-C16:1)  (cytosol)
   Genes: ERR2230060.contigs.RAST.CDS.3520
   MetaNetX MNXR69816

63. Phosphatidylserine decarboxylase (n-C16:1), EC 4.1.1.65
   H+ + phosphatidylserine (dihexadec-9-enoyl, n-C16:1) => CO2 + phosphatidylethanolamine (dihexadec-9enoyl, n-C16:1)  (cytosol)
   Genes: ERR2230060.contigs.RAST.CDS.3519
   MetaNetX MNXR84036

64. Lysophospholipase L1 (2-acylglycerophosphotidate, n-C16:1), EC 3.1.1.5
   1-hexadec-9-enoyl-sn-glycerol 3-phosphate + H2O => Glycerol 3-phosphate + H+ + Hexadecenoate (n-C16:1)  (cytosol)
   Genes: ERR2230060.contigs.RAST.CDS.3126
   MetaNetX MNXR80380

65. glycerol-3-phosphate acyltransferase (C18:0), EC 2.3.1.15
   Glycerol 3-phosphate + Octadecanoyl-ACP (n-C18:0ACP) => 1-octadecanoyl-sn-glycerol 3-phosphate + acyl carrier protein  (cytosol)
   Genes: ERR2230060.contigs.RAST.CDS.1112 and (ERR2230060.contigs.RAST.CDS.1855 or ERR2230060.contigs.RAST.CDS.2583)
   MetaNetX MNXR82926

66. stearoyl-1-acylglycerol-3-phosphate O-acyltransferase, EC 2.3.1.51
   1-octadecanoyl-sn-glycerol 3-phosphate + Stearoyl-CoA (n-C18:0CoA) => CoA + 1,2-dioctadecanoyl-sn-glycerol 3-phosphate  (cytosol)
   Genes: ERR2230060.contigs.RAST.CDS.2148 or ERR2230060.contigs.RAST.CDS.2987
   MetaNetX MNXR94334

67. CDP-diacylglycerol synthetase (n-C18:0), EC 2.7.7.41
   CTP + H+ + 1,2-dioctadecanoyl-sn-glycerol 3-phosphate => CDP-1,2-dioctadecanoylglycerol + Diphosphate  (cytosol)
   Genes: ERR2230060.contigs.RAST.CDS.3238
   MetaNetX MNXR82154

68. Phosphatidylglycerol synthase (n-C18:0), EC 2.7.8.5
   CDP-1,2-dioctadecanoylglycerol + Glycerol 3-phosphate => CMP + H+ + Phosphatidylglycerophosphate (dioctadecanoyl, n-C18:0)  (cytosol)
   Genes: ERR2230060.contigs.RAST.CDS.3471 or ERR2230060.contigs.RAST.CDS.3014 or ERR2230060.contigs.RAST.CDS.292
   MetaNetX MNXR69698

69. phosphatidylglycerol phosphate phosphatase (n-C18:0), EC 3.1.3.27
   H2O + Phosphatidylglycerophosphate (dioctadecanoyl, n-C18:0) => Phosphatidylglycerol (dioctadecanoyl, n-C18:0) + phosphate  (cytosol)
   Genes: ERR2230060.contigs.RAST.CDS.2351
   MetaNetX MNXR69686

70. Phosphatidylserine syntase (n-C18:0), EC 2.7.8.8
   CDP-1,2-dioctadecanoylglycerol + L-serine => CMP + H+ + phosphatidylserine (dioctadecanoyl, n-C18:0)  (cytosol)
   Genes: ERR2230060.contigs.RAST.CDS.3520
   MetaNetX MNXR69817

71. Phosphatidylserine decarboxylase (n-C18:0), EC 4.1.1.65
   H+ + phosphatidylserine (dioctadecanoyl, n-C18:0) => CO2 + phosphatidylethanolamine (dioctadecanoyl, n-C18:0)  (cytosol)
   Genes: ERR2230060.contigs.RAST.CDS.3519
   MetaNetX MNXR69806

72. 1-octadecanoyl-sn-glycerol 3-phosphate O-acyltransferase (n-C18:0), EC 2.3.1.51
   1-octadecanoyl-sn-glycerol 3-phosphate + Octadecanoyl-ACP (n-C18:0ACP) => acyl carrier protein + 1,2-dioctadecanoyl-sn-glycerol 3-phosphate  (cytosol)
   Genes: ERR2230060.contigs.RAST.CDS.2148 or ERR2230060.contigs.RAST.CDS.2987
   MetaNetX MNXR81586

73. Lysophospholipase L1 (2-acylglycerophosphotidate, n-C18:0), EC 3.1.1.5
   1-octadecanoyl-sn-glycerol 3-phosphate + H2O => Glycerol 3-phosphate + H+ + octadecanoate (n-C18:0)  (cytosol)
   Genes: ERR2230060.contigs.RAST.CDS.3126
   MetaNetX MNXR69336

74. glycerol-3-phosphate acyltransferase (C18:1), EC 2.3.1.15
   Glycerol 3-phosphate + cis-octadec-11-enoyl-[acyl-carrier protein] (n-C18:1) => 1-octadec-11-enoyl-sn-glycerol 3-phosphate + acyl carrier protein  (cytosol)
   Genes: (ERR2230060.contigs.RAST.CDS.2583 or ERR2230060.contigs.RAST.CDS.1855) and ERR2230060.contigs.RAST.CDS.1112
   MetaNetX MNXR82928

75. 1-octadec-7-enoyl-sn-glycerol 3-phosphate O-acyltransferase (n-C18:1), EC 2.3.1.51
   1-octadec-11-enoyl-sn-glycerol 3-phosphate + cis-octadec-11-enoyl-[acyl-carrier protein] (n-C18:1) => acyl carrier protein + 1,2-dioctadec-11-enoyl-sn-glycerol 3-phosphate  (cytosol)
   Genes: ERR2230060.contigs.RAST.CDS.2987 or ERR2230060.contigs.RAST.CDS.2148
   MetaNetX MNXR81588

76. CDP-diacylglycerol synthetase (n-C18:1), EC 2.7.7.41
   CTP + H+ + 1,2-dioctadec-11-enoyl-sn-glycerol 3-phosphate => CDP-1,2-dioctadec-11-enoylglycerol + Diphosphate  (cytosol)
   Genes: ERR2230060.contigs.RAST.CDS.3238
   MetaNetX MNXR68654

77. Phosphatidylglycerol synthase (n-C18:1), EC 2.7.8.5
   CDP-1,2-dioctadec-11-enoylglycerol + Glycerol 3-phosphate => CMP + H+ + Phosphatidylglycerophosphate (dioctadec-11-enoyl, n-C18:1)  (cytosol)
   Genes: ERR2230060.contigs.RAST.CDS.3471 or ERR2230060.contigs.RAST.CDS.3014 or ERR2230060.contigs.RAST.CDS.292
   MetaNetX MNXR69699

78. phosphatidylglycerol phosphate phosphatase (n-C18:1), EC 3.1.3.27
   H2O + Phosphatidylglycerophosphate (dioctadec-11-enoyl, n-C18:1) => Phosphatidylglycerol (dioctadec-11-enoyl, n-C18:1) + phosphate  (cytosol)
   Genes: ERR2230060.contigs.RAST.CDS.2351
   MetaNetX MNXR69687

79. Phosphatidylserine syntase (n-C18:1), EC 2.7.8.8
   CDP-1,2-dioctadec-11-enoylglycerol + L-serine => CMP + H+ + phosphatidylserine (dioctadec-11-enoyl, n-C18:1)  (cytosol)
   Genes: ERR2230060.contigs.RAST.CDS.3520
   MetaNetX MNXR69818

80. Phosphatidylserine decarboxylase (n-C18:1), EC 4.1.1.65
   H+ + phosphatidylserine (dioctadec-11-enoyl, n-C18:1) => CO2 + phosphatidylethanolamine (dioctadec-11-enoyl, n-C18:1)  (cytosol)
   Genes: ERR2230060.contigs.RAST.CDS.3519
   MetaNetX MNXR69807

81. Lysophospholipase L1 (2-acylglycerophosphotidate, n-C18:1), EC 3.1.1.5
   1-octadec-11-enoyl-sn-glycerol 3-phosphate + H2O => Glycerol 3-phosphate + H+ + octadecenoate (n-C18:1)  (cytosol)
   Genes: ERR2230060.contigs.RAST.CDS.3126
   MetaNetX MNXR69337

82. anteisopentadecanoyl-glycerol-3-phosphate O-acyltransferase, EC 2.3.1.15
   fa4coa,Anteiso-C15:0 CoA Anteisopentadecanoyl-CoA + Glycerol 3-phosphate + H+ => 1-anteisopentadecanoyl-sn-glycerol 3-phosphate (12-methyl-tetradecanoyl, anteiso-C15) + CoA  (cytosol)
   Genes: ERR2230060.contigs.RAST.CDS.1112 and (ERR2230060.contigs.RAST.CDS.2583 or ERR2230060.contigs.RAST.CDS.1855)
   MetaNetX MNXR28666

83. anteisopentadecanoyl-1-acylglycerol-3-phosphate O-acyltransferase, EC 2.3.1.51
   1-anteisopentadecanoyl-sn-glycerol 3-phosphate (12-methyl-tetradecanoyl, anteiso-C15) + fa4coa,Anteiso-C15:0 CoA Anteisopentadecanoyl-CoA => CoA + H+ + 1,2-dianteisopentadecanoyl-sn-glycerol 3-phosphate (12-methyl-tetradecanoyl, anteiso-C15)  (cytosol)
   Genes: ERR2230060.contigs.RAST.CDS.2148 or ERR2230060.contigs.RAST.CDS.2987
   MetaNetX MNXR28675

84. anteisopentadecanoyl-phosphatidate cytidylyltransferase, EC 2.7.7.41
   CTP + H+ + 1,2-dianteisopentadecanoyl-sn-glycerol 3-phosphate (12-methyl-tetradecanoyl, anteiso-C15) => CDP-1,2-dianteisopentadecanoylglycerol (12-methyl-tetradecanoyl, anteiso-C15) + Diphosphate  (cytosol)
   Genes: ERR2230060.contigs.RAST.CDS.3238
   MetaNetX MNXR80505

85. anteisopentadecanoyl-CDPdiacylglycerolsn-glycerol-3-phosphate 3-phosphatidyltransferase, EC 2.7.8.5
   CDP-1,2-dianteisopentadecanoylglycerol (12-methyl-tetradecanoyl, anteiso-C15) + Glycerol 3-phosphate => CMP + H+ + Phosphatidylglycerophosphate (12-methyl-tetradecanoyl, anteiso-C15)  (cytosol)
   Genes: ERR2230060.contigs.RAST.CDS.292 or ERR2230060.contigs.RAST.CDS.3014 or ERR2230060.contigs.RAST.CDS.3471
   MetaNetX MNXR28720

86. anteisopentadecanoyl-Phosphatidylglycerophosphate phosphohydrolase, EC 3.1.3.27
   H2O + Phosphatidylglycerophosphate (12-methyl-tetradecanoyl, anteiso-C15) => Phosphatidylglycerol (12-methyl-tetradecanoyl, anteiso-C15) + phosphate  (cytosol)
   Genes: ERR2230060.contigs.RAST.CDS.2351
   MetaNetX MNXR28726

87. anteisopentadecanoyl-CDPdiacylglycerol-serine O-phosphatidyltransferase, EC 2.7.8.8
   CDP-1,2-dianteisopentadecanoylglycerol (12-methyl-tetradecanoyl, anteiso-C15) + L-serine => CMP + H+ + Phosphatidylserine (12-methyl-tetradecanoyl, anteiso-C15)  (cytosol)
   Genes: ERR2230060.contigs.RAST.CDS.3520
   MetaNetX MNXR28687

88. anteisopentadecanoyl-phosphatidylserine decarboxylase, EC 4.1.1.65
   H+ + Phosphatidylserine (12-methyl-tetradecanoyl, anteiso-C15) => CO2 + Phosphatidylethanolamine (12-methyl-tetradecanoyl, anteiso-C15)  (cytosol)
   Genes: ERR2230060.contigs.RAST.CDS.3519
   MetaNetX MNXR28693

89. anteisoheptadecanoyl-glycerol-3-phosphate O-acyltransferase, EC 2.3.1.15
   fa12coa,Anteiso-C17:0 CoA Anteisoheptadecanoyl-CoA + Glycerol 3-phosphate => 1-anteisoheptadecanoyl-sn-glycerol 3-phosphate (14-methyl-hexadecanoyl, anteiso-C17) + CoA  (cytosol)
   Genes: (ERR2230060.contigs.RAST.CDS.2583 or ERR2230060.contigs.RAST.CDS.1855) and ERR2230060.contigs.RAST.CDS.1112
   MetaNetX MNXR28663

90. anteisoheptadecanoyl-1-acylglycerol-3-phosphate O-acyltransferase, EC 2.3.1.51
   1-anteisoheptadecanoyl-sn-glycerol 3-phosphate (14-methyl-hexadecanoyl, anteiso-C17) + fa12coa,Anteiso-C17:0 CoA Anteisoheptadecanoyl-CoA => CoA + 1,2-dianteisoheptadecanoyl-sn-glycerol 3-phosphate (14-methyl-hexadecanoyl, anteiso-C17)  (cytosol)
   Genes: ERR2230060.contigs.RAST.CDS.2987 or ERR2230060.contigs.RAST.CDS.2148
   MetaNetX MNXR28671

91. anteisoheptadecanoyl-phosphatidate cytidylyltransferase, EC 2.7.7.41
   CTP + H+ + 1,2-dianteisoheptadecanoyl-sn-glycerol 3-phosphate (14-methyl-hexadecanoyl, anteiso-C17) => CDP-1,2-dianteisoheptadecanoylglycerol (14-methyl-hexadecanoyl, anteiso-C17) + Diphosphate  (cytosol)
   Genes: ERR2230060.contigs.RAST.CDS.3238
   MetaNetX MNXR80502